Threonine and Lysine Metabolism in an organism or community that the file does not name
Subsystem of SRR9275203.asm1 (Gibbons-Lab/2021_microbiome_course_data), a genome-scale metabolic model of an organism or community that the file does not name. It holds 16 reactions and 19 genes.
The model file names no subsystems; reactions are grouped by the subsystem or pathway that their identifiers have in BiGG, VMH, KEGG or MetaCyc, so a group may be only a fragment of its pathway.

reaction | equation | compartment | EC | gene rule | PMID
ASPK: Aspartate kinase | L-Aspartate + ATP <=> 4-Phospho-L-aspartate + ADP | cytosol | 2.7.2.4 | k141_19_12 or k141_74_157 | -
ASAD: Aspartate-semialdehyde dehydrogenase | L-Aspartate 4-semialdehyde + NADP+ + Phosphate <=> 4-Phospho-L-aspartate + H+ + NADPH | cytosol | 1.2.1.11 | k141_74_159 | -
ATHRDHr: L-allo-threonine dehydrogenase | L-Allo-threonine + NADP+ <=> L-2-Amino-3-oxobutanoate + H+ + NADPH | cytosol | 1.1.1.381 | - | -
HSDy: Homoserine dehydrogenase (NADPH) | L-Homoserine + NADP+ <=> L-Aspartate 4-semialdehyde + H+ + NADPH | cytosol | 1.1.1.3 | k141_37_136 or k141_74_157 | -
DHDPS: Dihydrodipicolinate synthase | L-Aspartate 4-semialdehyde + Pyruvate => 2,3-Dihydrodipicolinate + 2 H2O + H+ | cytosol | - | k141_17_8 | -
DHDPRy: Dihydrodipicolinate reductase (NADPH) | 2,3-Dihydrodipicolinate + H+ + NADPH => NADP+ + 2,3,4,5-Tetrahydrodipicolinate | cytosol | 1.3.1.26 | k141_17_14 | -
THDPS: Tetrahydrodipicolinate succinylase | H2O + Succinyl-CoA + 2,3,4,5-Tetrahydrodipicolinate => CoA + N-Succinyl-2-L-amino-6-oxoheptanedioate | cytosol | 2.3.1.117 | k141_38_207 | -
SDPTA: Succinyldiaminopimelate transaminase | 2-Oxoglutarate + N-Succinyl-LL-2,6-diaminoheptanedioate <=> L-Glutamate + N-Succinyl-2-L-amino-6-oxoheptanedioate | cytosol | 2.6.1.17 | k141_21_34 or k141_30_13 or k141_30_67 or k141_52_174 | -
HSK: Homoserine kinase | ATP + L-Homoserine => ADP + H+ + O-Phospho-L-homoserine | cytosol | 2.7.1.39 | k141_40_1 | -
THRS: Threonine synthase | H2O + O-Phospho-L-homoserine => Phosphate + L-Threonine | cytosol | 4.2.3.1 | k141_21_53 | -
THRA: Threonine aldolase | L-Threonine => Acetaldehyde + Glycine | cytosol | 4.1.2.48, 4.1.2.5 | k141_21_54 or k141_38_143 | -
PTHRpp: Phospho-L-threonine phosphatase (periplasmic) | H2O + L-Threonine O-3-phosphate => Phosphate + L-Threonine | periplasm | 3.1.3 | k141_26_36 | -
SDPDS: Succinyl-diaminopimelate desuccinylase | H2O + N-Succinyl-LL-2,6-diaminoheptanedioate => LL-2,6-Diaminoheptanedioate + Succinate | cytosol | 3.5.1.18 | k141_30_7 | -
DAPE: Diaminopimelate epimerase | LL-2,6-Diaminoheptanedioate <=> Meso-2,6-Diaminoheptanedioate | cytosol | 5.1.1.7 | k141_52_241 | -
DAPDC: Diaminopimelate decarboxylase | Meso-2,6-Diaminoheptanedioate + H+ => CO2 + L-Lysine | cytosol | 4.1.1.20 | k141_37_135 | -
THRA2: L-allo-Threonine Aldolase | L-Allo-threonine => Acetaldehyde + Glycine | cytosol | - | k141_21_54 | -

Genes: k141_74_159, k141_19_12, k141_74_157, k141_37_135, k141_52_241, k141_17_14, k141_17_8, k141_37_136, k141_40_1, k141_26_36, k141_30_7, k141_21_34, k141_30_13, k141_30_67, k141_52_174, k141_38_207, k141_21_54, k141_38_143, k141_21_53